2702.93 (emmamglass/bacterialvaginosis_interactions): Phenylalanine, tyrosine and tryptophan biosynthesis
Organism: Gardnerella vaginalis
18 reactions and 18 genes.
The model file names no subsystems; reactions are grouped by the subsystem or pathway that their identifiers have in BiGG, VMH, KEGG or MetaCyc, so a group may be only a fragment of its pathway.
Gene identifiers with a prefix, such as bbay:A4V04_08065, appear to be sequence matches in KEGG and can belong to other species.

- Pretyrosine + H+ → L-Phenylalanine + H2O + CO2 in the cytosol. L-Arogenate hydro-lyase (decarboxylating) (EC 4.2.1.51, 4.2.1.91), encoded by bbay:A4V04_08065 or blb:BBMN68_273 or exm:U719_06280.
- H2O + Phosphoenolpyruvate + D-Erythrose4-phosphate → DAHP + Phosphate in the cytosol. Dahpsyn-Rxn.N (EC 2.5.1.54, 4.1.2.15), encoded by bbv:HMPREF9228_1755 or btp:D805_1495.
- DAHP → Phosphate + 5-Dehydroquinate in the cytosol. 3-Dehydroquinate-Synthase-Rxn.D (EC 4.2.3.4), encoded by bsca:BBSC_1196.
- 5-Dehydroquinate ⇌ 3-Dehydroshikimate + H2O in the cytosol. 3-DEHYDROQUINATE-DEHYDRATASE-RXN (EC 4.2.1.10), encoded by bde:BDP_1027.
- NADP + Shikimate ⇌ NADPH + H+ + 3-Dehydroshikimate in the cytosol. Shikimate 5-Dehydrogenase (EC 1.1.1.25, 1.1.1.282), encoded by ptp:RCA23_c30470 or badl:BADO_0891.
- Shikimate + ATP ⇌ 3-phosphoshikimate + ADP + H+ in the cytosol. ATP:shikimate 3-phosphotransferase (EC 2.7.1.71), encoded by bsca:BBSC_1196.
- Phosphoenolpyruvate + 3-phosphoshikimate → Phosphate + 5-O--1-Carboxyvinyl-3-phosphoshikimate in the cytosol. 3-Phosphoshikimate 1-Carboxyvinyltransferase (EC 2.5.1.19), encoded by bgx:ESN35_04515.
- 5-O--1-Carboxyvinyl-3-phosphoshikimate → Chorismate + Phosphate in the cytosol. Chorismate Synthase (EC 4.2.3.5), encoded by btp:D805_0965 or brv:CFK39_00005.
- Chorismate → Prephenate in the cytosol. Chorismate Mutase (EC 5.4.99.5), encoded by bang:BBAG_0094 or blb:BBMN68_273.
- Prephenate + NAD → p-hydroxyphenylpyruvate + NADH + CO2 in the cytosol. Prephenate Dehydrogenase (EC 1.3.1.12), encoded by bii:BINDI_0446.
- H+ + Prephenate → H2O + CO2 + Phenylpyruvate in the cytosol. Prephenate Dehydratase (EC 4.2.1.51, 4.2.1.91), encoded by bbay:A4V04_08065 or blb:BBMN68_273 or exm:U719_06280.
- Oxaloacetate + Pretyrosine ⇌ L-Aspartate + Prephenate in the cytosol. L-arogenate:2-oxoglutarate aminotransferase (EC 2.6.1.57, 2.6.1.78), encoded by mdv:C5Q96_00430.
- L-Glutamine + Chorismate → Pyruvate + L-Glutamate + H+ + Anthranilate in the cytosol. Anthranilate Synthetase (EC 4.1.3.27), no gene assigned.
- Anthranilate + PRPP → N-5-phosphoribosyl-anthranilate + PPi + H+ in the cytosol. ANPRT (EC 2.4.2.18), encoded by daa:AKL17_1428.
- N-5-phosphoribosyl-anthranilate ⇌ 1-(2-carboxyphenylamino)-1-deoxyribulose 5-phosphate in the cytosol. N-(5-Phospho-beta-D-ribosyl)anthranilate ketol-isomerase (EC 5.3.1.24), no gene assigned.
- 1-(2-carboxyphenylamino)-1-deoxyribulose 5-phosphate + H+ → H2O + CO2 + Indoleglycerol phosphate in the cytosol. 1-(2-Carboxyphenylamino)-1-Deoxy-D-Ribulose-5-Phosphate Carboxy-Lyase(Cyclizing) (EC 4.1.1.48), no gene assigned.
- Indoleglycerol phosphate ⇌ indol + Glyceraldehyde3-phosphate in the cytosol. (1S,2R)-1-C-(Indol-3-Yl)Glycerol 3-Phosphate D-Glyceraldehyde-3-Phosphate-Lyase (EC 4.1.2.8, 4.2.1.20), encoded by rgn:RGna_10060 or soi:I872_07460.
- L-Serine + indol → L-Tryptophan + H2O in the cytosol. L-Serine hydro-lyase (adding indoleglycerol-phosphate) (EC 4.2.1.122, 4.2.1.20), encoded by rgn:RGna_10060 or soi:I872_07460.